Cardiolipin Biosynthesis CL(12:0/14:0/16:1(11Z)/20:1(11Z)) (PW006218)

Organism: Saccharomyces cerevisiae S288C
Source: YMDB

Reactions of these enzymes among the pathway's metabolites:
1. PA(12:0/14:0) + Hydrogen Ion + Cytidine triphosphate => Pyrophosphate + CDP-DG(12:0/14:0); enzyme: Phosphatidate cytidylyltransferase (CDS1), Phosphatidate cytidylyltransferase, mitochondrial (TAM41)
2. CDP-DG(12:0/14:0) + Glycerol 3-phosphate => PGP(16:0/16:0) + Hydrogen Ion + Cytidine monophosphate; enzyme: CDP-diacylglycerol--glycerol-3-phosphate 3-phosphatidyltransferase (PGS1)
3. PGP(16:0/16:0) + water => phosphate + PG(16:0/16:0); enzyme: Phosphatidylglycerophosphatase GEP4, mitochondrial (GEP4)
4. PG(16:0/16:0) + CDP-DG(16:1(11Z)/20:1(11Z)) => Cytidine monophosphate + Hydrogen Ion + CL(12:0/14:0/16:1(11Z)/20:1(11Z)); enzyme: Cardiolipin synthase (CRD1)
5. CL(12:0/14:0/16:1(11Z)/20:1(11Z)) => 1-MLCL(0:0/16:0/16:0/16:0); enzyme: Cld1p (N1P9W4)
6. 2-MLCL(16:0/16:0/16:0/0:0) => CL(12:0/14:0/16:1(11Z)/20:1(11Z)); enzyme: Taz1p (N1NWI7)

Proteins:
Probable 1-acyl-sn-glycerol-3-phosphate acyltransferase (SLC1, YDL052C, P33333); Glycerol-3-phosphate O-acyltransferase 1 (GPT1, YBL011W, P32784); Glycerol-3-phosphate O-acyltransferase 2 (GPT2, YKR067W, P36148); Lysophospholipid acyltransferase (ALE1, YOR175C, Q08548); CDP-diacylglycerol--glycerol-3-phosphate 3-phosphatidyltransferase (PGS1, YCL004W, P25578); Phosphatidate cytidylyltransferase (CDS1, YBR029C, P38221); Cardiolipin synthase (CRD1, YDL142C, Q07560); Lipase 5 (TGL5, YOR081C, Q12043); Lipase 4 (TGL4, YKR089C, P36165); Phosphatidylglycerophosphatase GEP4, mitochondrial (GEP4, YHR100C, P38812); Taz1p (N1NWI7); Cld1p (N1P9W4); Mitochondrial distribution and morphology protein 35 (MDM35, YKL053C-A, O60200); Mitochondrial distribution and morphology protein 10 (MDM10, YAL010C, P18409); Maintenance of mitochondrial morphology protein 1 (MMM1, YLL006W, P41800); Mitochondrial distribution and morphology protein 34 (MDM34, YGL219C, P53083); Phosphatidate cytidylyltransferase, mitochondrial (TAM41, YGR046W, P53230); Protein UPS1, mitochondrial (UPS1, YLR193C, Q05776); Lysophosphatidic acid:oleoyl-CoA acyltransferase 1 (LOA1, YPR139C, Q06508); Mitochondrial distribution and morphology protein 12 (MDM12, YOL009C, Q92328)

Metabolites:
Coenzyme A; Glycerol 3-phosphate; Pyrophosphate; LPA(16:0/0:0); Cytidine triphosphate; Palmityl-CoA; Dihydroxyacetone phosphate; Cytidine monophosphate; NADPH; NADP; hexadec-2-enoyl-CoA; palmitoyl-CoA; hydron; water; phosphate; PA(16:0/16:1(9Z)); CL(12:0/14:0/16:1(11Z)/20:1(11Z)); 1-MLCL(0:0/16:0/16:0/16:0); 2-MLCL(16:0/16:0/16:0/0:0); CDP-DG(12:0/14:0); CDP-DG(16:1(11Z)/20:1(11Z)); PA(12:0/14:0); PGP(16:0/16:0); PG(16:0/16:0); Glycerone phosphate